Organism: Saccharomyces cerevisiae S288C
Source: YMDB

## Proteins
Probable 1-acyl-sn-glycerol-3-phosphate acyltransferase (SLC1, YDL052C, P33333); Glycerol-3-phosphate O-acyltransferase 1 (GPT1, YBL011W, P32784); Glycerol-3-phosphate O-acyltransferase 2 (GPT2, YKR067W, P36148); Lysophospholipid acyltransferase (ALE1, YOR175C, Q08548); CDP-diacylglycerol--glycerol-3-phosphate 3-phosphatidyltransferase (PGS1, YCL004W, P25578); Phosphatidate cytidylyltransferase (CDS1, YBR029C, P38221); Cardiolipin synthase (CRD1, YDL142C, Q07560); Lipase 5 (TGL5, YOR081C, Q12043); Lipase 4 (TGL4, YKR089C, P36165); Phosphatidylglycerophosphatase GEP4, mitochondrial (GEP4, YHR100C, P38812); Taz1p (N1NWI7); Cld1p (N1P9W4); Mitochondrial distribution and morphology protein 35 (MDM35, YKL053C-A, O60200); Mitochondrial distribution and morphology protein 10 (MDM10, YAL010C, P18409); Maintenance of mitochondrial morphology protein 1 (MMM1, YLL006W, P41800); Mitochondrial distribution and morphology protein 34 (MDM34, YGL219C, P53083); Phosphatidate cytidylyltransferase, mitochondrial (TAM41, YGR046W, P53230); Protein UPS1, mitochondrial (UPS1, YLR193C, Q05776); Lysophosphatidic acid:oleoyl-CoA acyltransferase 1 (LOA1, YPR139C, Q06508); Mitochondrial distribution and morphology protein 12 (MDM12, YOL009C, Q92328)

## Metabolites
Coenzyme A; Glycerol 3-phosphate; Pyrophosphate; LPA(16:0/0:0); Cytidine triphosphate; Palmityl-CoA; Dihydroxyacetone phosphate; Cytidine monophosphate; NADPH; NADP; hexadec-2-enoyl-CoA; palmitoyl-CoA; hydron; water; phosphate; PA(16:0/16:1(9Z)); CL(14:1(9Z)/15:0/15:0/18:0); 1-MLCL(0:0/15:0/15:0/18:0); 2-MLCL(15:0/15:0/18:0/0:0); CDP-DG(14:1(9Z)/15:0); CDP-DG(15:0/18:0); PA(14:1(9Z)/15:0); PGP(16:0/16:0); PG(16:0/16:0); Glycerone phosphate

## Reactions of these enzymes among the pathway's metabolites
1. PA(14:1(9Z)/15:0) + Hydrogen Ion + Cytidine triphosphate => Pyrophosphate + CDP-DG(14:1(9Z)/15:0); enzyme: Phosphatidate cytidylyltransferase (CDS1), Phosphatidate cytidylyltransferase, mitochondrial (TAM41)
2. CDP-DG(14:1(9Z)/15:0) + Glycerol 3-phosphate => PGP(16:0/16:0) + Hydrogen Ion + Cytidine monophosphate; enzyme: CDP-diacylglycerol--glycerol-3-phosphate 3-phosphatidyltransferase (PGS1)
3. PGP(16:0/16:0) + water => phosphate + PG(16:0/16:0); enzyme: Phosphatidylglycerophosphatase GEP4, mitochondrial (GEP4)
4. PG(16:0/16:0) + CDP-DG(15:0/18:0) => Cytidine monophosphate + Hydrogen Ion + CL(14:1(9Z)/15:0/15:0/18:0); enzyme: Cardiolipin synthase (CRD1)
5. CL(14:1(9Z)/15:0/15:0/18:0) => 1-MLCL(0:0/15:0/15:0/18:0); enzyme: Cld1p (N1P9W4)
6. 2-MLCL(15:0/15:0/18:0/0:0) => CL(14:1(9Z)/15:0/15:0/18:0); enzyme: Taz1p (N1NWI7)

Pathway: Cardiolipin Biosynthesis CL(14:1(9Z)/15:0/15:0/18:0) (PW010708)